Pentose and glucuronate interconversions in Eubacterium rectale ERR1204052
Subsystem of AGORA2 Eubacterium rectale ERR1204052, a genome-scale metabolic model of Eubacterium rectale ERR1204052, version 2.01. It holds 8 reactions and 8 genes.

1. L-arabinose isomerase (ARAI), EC 5.3.1.4
   L-arabinose ⇌ L-Ribulose  (cytosol)
   Genes: ERR1204052.contigs.RAST.CDS.1119

2. glucuronate isomerase (D-glucuronate) (GUI1), EC 5.3.1.12
   D-glucuronate ⇌ D-Fructuronate  (cytosol)
   Genes: ERR1204052.contigs.RAST.CDS.563

3. Mannonate oxidoreductase (MANAO), EC 1.1.1.57
   D-Mannonate + Nicotinamide adenine dinucleotide ⇌ D-Fructuronate + proton + Nicotinamide adenine dinucleotide - reduced  (cytosol)
   Genes: ERR1204052.contigs.RAST.CDS.565

4. glucuronate isomerase (D-galacturonate) (GUI2), EC 5.3.1.12
   D-Galacturonate ⇌ D-Tagaturonate  (cytosol)
   Genes: ERR1204052.contigs.RAST.CDS.563

5. D-mannonate hydrolyase (MNNH), EC 4.2.1.8
   D-Mannonate → 2-Dehydro-3-deoxy-D-gluconate + Water  (cytosol)
   Genes: ERR1204052.contigs.RAST.CDS.566

6. 2-dehydro-3-deoxygluconokinase (DDGLK), EC 2.7.1.178, 2.7.1.45
   2-Dehydro-3-deoxy-D-gluconate + ATP → 2-Dehydro-3-deoxy-D-gluconate 6-phosphate + ADP + proton  (cytosol)
   Genes: ERR1204052.contigs.RAST.CDS.872 or ERR1204052.contigs.RAST.CDS.562 or ERR1204052.contigs.RAST.CDS.873

7. L-ribulose-phosphate 4-epimerase (RBP4E), EC 5.1.3.4
   L-Ribulose 5-phosphate ⇌ D-xylulose 5-phosphate(2-)  (cytosol)
   Genes: ERR1204052.contigs.RAST.CDS.2761

8. xylose isomerase (XYLI1), EC 5.3.1.5
   aldehydo-D-xylose ⇌ D-xylulose  (cytosol)